Exchange/demand reaction in Helicobacter pylori Hp H 1
Subsystem of AGORA2 Helicobacter pylori Hp H 1, a genome-scale metabolic model of Helicobacter pylori Hp H 1, version 2.01. It holds 125 reactions and 104 genes.
Reactions are grouped by the subsystem they have in other AGORA2 strains.

1. Demand for ATP, Cytosolic
   ATP + Water => ADP + proton + hydrogenphosphate  (cytoplasm)

2. DNA replication
   => DNA replication  (cytoplasm)
   Genes: unknown gene and HPHPH1_RS09425 and HPHPH1_RS06120 and (WP_000482494.1 or HPHPH1_RS08500) and (HPHPH1_RS07405 or WP_001922728.1 or HPHPH1_RS02470 or HPHPH1_RS03060) and unknown genes and (WP_001922640.1 or HPHPH1_RS02515) and HPHPH1_RS04665 and HPHPH1_RS05630 and unknown genes and HPHPH1_RS09770 and (WP_001923085.1 or HPHPH1_RS05080) and HPHPH1_RS05075 and unknown genes and (HPHPH1_RS06050 or WP_001923284.1)

3. Protein biosynthesis
   => Protein biosynthesis  (cytoplasm)
   Genes: HPHPH1_RS02890 and HPHPH1_RS08830 and HPHPH1_RS04950 and HPHPH1_RS08850 and HPHPH1_RS08810 and HPHPH1_RS07355 and HPHPH1_RS08250 and HPHPH1_RS07745 and HPHPH1_RS09585 and HPHPH1_RS05370 and HPHPH1_RS08770 and HPHPH1_RS08860 and HPHPH1_RS08245 and HPHPH1_RS04295 and HPHPH1_RS04745 and HPHPH1_RS08750 and HPHPH1_RS10185 and HPHPH1_RS03115 and HPHPH1_RS08875 and HPHPH1_RS05640 and HPHPH1_RS08840 and HPHPH1_RS04820 and HPHPH1_RS08540 and HPHPH1_RS03320 and HPHPH1_RS03610 and HPHPH1_RS0102235 and HPHPH1_RS08825 and HPHPH1_RS04195 and HPHPH1_RS08800 and HPHPH1_RS08805 and HPHPH1_RS08855 and unknown gene and HPHPH1_RS08865 and HPHPH1_RS0102240 and HPHPH1_RS05135 and HPHPH1_RS04740 and (HPHPH1_RS08190 or WP_001923705.1) and HPHPH1_RS08495 and HPHPH1_RS09875 and HPHPH1_RS03325 and HPHPH1_RS05030 and HPHPH1_RS08230 and HPHPH1_RS08790 and HPHPH1_RS08235 and HPHPH1_RS04190 and HPHPH1_RS03700 and HPHPH1_RS02850 and HPHPH1_RS03105 and HPHPH1_RS08845 and HPHPH1_RS08760 and HPHPH1_RS08505 and HPHPH1_RS07290 and HPHPH1_RS08880 and unknown genes and HPHPH1_RS05315 and HPHPH1_RS08795 and HPHPH1_RS05865 and HPHPH1_RS08480 and HPHPH1_RS06895 and HPHPH1_RS08765 and (WP_001923306.1 or HPHPH1_RS06170) and HPHPH1_RS09705 and HPHPH1_RS08280 and HPHPH1_RS08255 and HPHPH1_RS03085 and HPHPH1_RS02885 and HPHPH1_RS08815 and HPHPH1_RS03310 and HPHPH1_RS10150 and HPHPH1_RS06370 and HPHPH1_RS08870 and HPHPH1_RS07340 and HPHPH1_RS08820 and HPHPH1_RS06650 and HPHPH1_RS08835 and HPHPH1_RS08210

4. RNA transcription
   => RNA transcription  (cytoplasm)
   Genes: (HPHPH1_RS05885 or WP_001877008.1) and HPHPH1_RS08240 and HPHPH1_RS08755 and unknown gene and (HPHPH1_RS02910 or WP_001922703.1) and HPHPH1_RS03090 and unknown gene and HPHPH1_RS10045 and unknown genes and (WP_001112495.1 or HPHPH1_RS09710) and HPHPH1_RS08240 and unknown gene

Boundary reactions, cytoplasm, leaves the system: 4-Hydroxy-benzyl alcohol; 5-deoxyribose; 5-Methylthio-D-ribose; S-Adenosyl-4-methylthio-2-oxobutanoate; Sodium; Biotin; 5-Deoxyadenosine; L-homocysteine.

Boundary reactions, cytoplasm, both ways: 4,5-dihydroxy-2,3-pentanedione; Produced biomass; Sulfur.

Boundary reactions, extracellular, both ways: 7-Aminoclonazepam; chenodeoxycholate; Acetate; Acetoacetate; Adenine; Adenosylcobalamin; 2-Oxoglutarate; L-alanine; L-alanyl-L-aspartate; L-alanyl-L-glutamine; L-alanyl-L-glutamate; L-alanylglycine; L-alanyl-L-histidine; L-alanyl-L-leucine; L-alanyl-L-threonine; 7-Amino Nitrozepam; L-arginine; L-asparagine; L-aspartate; Biotin; Butyrate; benzoate; Benzamide; calcium(2+); L-cysteinylglycine; Chloramphenicol; Cholate; Chloride; Carbon dioxide; Co2+; Cu2+; L-cysteine; Clonazepam; deoxycholic acid; laurate; glycochenodeoxycholate; Fe2+; Fe3+; Folate; Fumarate; D-Galactose; glycocholate; D-glucose; D-gluconate; L-glutamine; L-glutamate; Glycine; Glycyl-L-asparagine; Glycyl-L-aspartate; glycine betaine; Gly-Cys; Glycyl-L-glutamine; Glycyl-L-glutamate; Glycylleucine; Glycyl-L-methionine; Glycylphenylalanine; Glycylproline; Glycyl-L-tyrosine; proton; Water; Hydrogen sulfide; L-histidine; Hypoxanthine; L-isoleucine; potassium; L-lactate; L-leucine; L-lysine; L-malate; D-Methionine; L-methionine; L-methionyl-L-alanine; L-methionine-R-sulfoxide; L-Methionine Sulfoxide; magnesium; Mn2+; Menaquinone 8; Sodium; Nicotinamide; Nitrosochloramphenicol; Ammonium; nickel; Nitrite; Nitrazepam, Benzalin, Neozepam; O2; L-phenylalanine; Protoheme; hydrogenphosphate; Pimelate; (R)-Pantothenate; Diphosphate; L-proline; Putrescine; Pyridoxine; Pyruvate; Riboflavin; L-serine; sulfate; Spermidine; Succinate; Taurine; taurocholate; taurochenodeoxycholate; Taurodeoxycholic acid; Thiamin; Thymidine; tetradecanoate (n-C14:0); Urea; L-valine; Zinc.

Genes: HPHPH1_RS09425, HPHPH1_RS06120, WP_000482494.1, HPHPH1_RS08500, HPHPH1_RS07405, WP_001922728.1, HPHPH1_RS02470, HPHPH1_RS03060, WP_001922640.1, HPHPH1_RS02515, HPHPH1_RS04665, HPHPH1_RS05630, HPHPH1_RS09770, WP_001923085.1, HPHPH1_RS05080, HPHPH1_RS05075, HPHPH1_RS06050, WP_001923284.1, HPHPH1_RS02890, HPHPH1_RS08830, HPHPH1_RS04950, HPHPH1_RS08850, HPHPH1_RS08810, HPHPH1_RS07355, HPHPH1_RS08250, HPHPH1_RS07745, HPHPH1_RS09585, HPHPH1_RS05370, HPHPH1_RS08770, HPHPH1_RS08860, HPHPH1_RS08245, HPHPH1_RS04295, HPHPH1_RS04745, HPHPH1_RS08750, HPHPH1_RS10185, HPHPH1_RS03115, HPHPH1_RS08875, HPHPH1_RS05640, HPHPH1_RS08840, HPHPH1_RS04820, HPHPH1_RS08540, HPHPH1_RS03320, HPHPH1_RS03610, HPHPH1_RS0102235, HPHPH1_RS08825, HPHPH1_RS04195, HPHPH1_RS08800, HPHPH1_RS08805, HPHPH1_RS08855, HPHPH1_RS08865, HPHPH1_RS0102240, HPHPH1_RS05135, HPHPH1_RS04740, HPHPH1_RS08190, WP_001923705.1, HPHPH1_RS08495, HPHPH1_RS09875, HPHPH1_RS03325, HPHPH1_RS05030, HPHPH1_RS08230, HPHPH1_RS08790, HPHPH1_RS08235, HPHPH1_RS04190, HPHPH1_RS03700, HPHPH1_RS02850, HPHPH1_RS03105, HPHPH1_RS08845, HPHPH1_RS08760, HPHPH1_RS08505, HPHPH1_RS07290, HPHPH1_RS08880, HPHPH1_RS05315, HPHPH1_RS08795, HPHPH1_RS05865, HPHPH1_RS08480, HPHPH1_RS06895, HPHPH1_RS08765, WP_001923306.1, HPHPH1_RS06170, HPHPH1_RS09705, HPHPH1_RS08280, HPHPH1_RS08255, HPHPH1_RS03085, HPHPH1_RS02885, HPHPH1_RS08815, HPHPH1_RS03310, HPHPH1_RS10150, HPHPH1_RS06370, HPHPH1_RS08870, HPHPH1_RS07340, HPHPH1_RS08820, HPHPH1_RS06650, HPHPH1_RS08835, HPHPH1_RS08210, HPHPH1_RS05885, WP_001877008.1, HPHPH1_RS08240, HPHPH1_RS08755, HPHPH1_RS02910, WP_001922703.1, HPHPH1_RS03090, HPHPH1_RS10045, WP_001112495.1, HPHPH1_RS09710